Peptidoglycan biosynthesis - Sphingobium sp. JS3065
KEGG pathway spjs00550
Organism: Sphingobium sp. JS3065 (Prokaryotes > Bacteria > Alphaproteobacteria > Sphingobium)
Projected from a reference pathway through KEGG orthologs, so not all of it need apply to this organism.
Only part of this genome's gene assignments is listed here.
Class: Metabolism > Glycan biosynthesis and metabolism

Peptidoglycan is a macromolecule made of long aminosugar strands cross-linked by short peptides. It forms the cell wall in bacteria surrounding the cytoplasmic membrane. The glycan strands are typically comprised of repeating N-acetylglucosamine (GlcNAc) and N-acetylmuramic acid (MurNAc) disaccharides. Each MurNAc is linked to a peptide of three to five amino acid residues. Disaccharide subunits are first assembled on the cytoplasmic side of the bacterial membrane on a polyisoprenoid anchor (lipid I and II). Polymerization of disaccharide subunits by transglycosylases and cross-linking of glycan strands by transpeptidases occur on the other side of the membrane. Bacterial cell wall biosynthesis inhibitors form a major class of antibiotics.

Reactions:
UDP-N-acetyl-alpha-D-glucosamine => UDP-N-acetyl-3-(1-carboxyvinyl)-D-glucosamine. Phosphoenolpyruvate + UDP-N-acetyl-alpha-D-glucosamine <=> UDP-N-acetyl-3-(1-carboxyvinyl)-D-glucosamine + Orthophosphate (R00660, EC 2.5.1.7). Catalysed by UDP-N-acetylglucosamine 1-carboxyvinyltransferase: murA (NUH86_11140).
UDP-N-acetyl-3-(1-carboxyvinyl)-D-glucosamine => UDP-N-acetylmuramate. UDP-N-acetylmuramate + NAD+ <=> UDP-N-acetyl-3-(1-carboxyvinyl)-D-glucosamine + NADH + H+ (R03191, EC 1.3.1.98). Catalysed by UDP-N-acetylmuramate dehydrogenase: murB (NUH86_10375).
UDP-N-acetylmuramate => UDP-N-acetylmuramoyl-L-alanine. ATP + UDP-N-acetylmuramate + L-Alanine <=> ADP + Orthophosphate + UDP-N-acetylmuramoyl-L-alanine (R03193, EC 6.3.2.8). Catalysed by UDP-N-acetylmuramate--alanine ligase: murC (NUH86_10385).
UDP-N-acetylmuramoyl-L-alanine => UDP-N-acetylmuramoyl-L-alanyl-D-glutamate. ATP + UDP-N-acetylmuramoyl-L-alanine + D-Glutamate <=> ADP + Orthophosphate + UDP-N-acetylmuramoyl-L-alanyl-D-glutamate (R02783, EC 6.3.2.9). Catalysed by UDP-N-acetylmuramoylalanine--D-glutamate ligase: murD (NUH86_10400).
UDP-N-acetylmuramoyl-L-alanyl-gamma-D-glutamyl-L-lysine + D-Alanyl-D-alanine => UDPMurNAc(oyl-L-Ala-D-gamma-Glu-L-Lys-D-Ala-D-Ala). ATP + UDP-N-acetylmuramoyl-L-alanyl-gamma-D-glutamyl-L-lysine + D-Alanyl-D-alanine <=> ADP + Orthophosphate + UDPMurNAc(oyl-L-Ala-D-gamma-Glu-L-Lys-D-Ala-D-Ala) (R04573, EC 6.3.2.10). Catalysed by UDP-N-acetylmuramoyl-tripeptide--D-alanyl-D-alanine ligase: NUH86_10410.
UDPMurNAc(oyl-L-Ala-D-gamma-Glu-L-Lys-D-Ala-D-Ala) + di-trans,poly-cis-Undecaprenyl phosphate => MurAc(oyl-L-Ala-D-gamma-Glu-L-Lys-D-Ala-D-Ala)-diphospho-undecaprenol. UDPMurNAc(oyl-L-Ala-D-gamma-Glu-L-Lys-D-Ala-D-Ala) + di-trans,poly-cis-Undecaprenyl phosphate <=> UMP + MurAc(oyl-L-Ala-D-gamma-Glu-L-Lys-D-Ala-D-Ala)-diphospho-undecaprenol (R05629, EC 2.7.8.13). Catalysed by phospho-N-acetylmuramoyl-pentapeptide-transferase: mraY (NUH86_10405).
MurAc(oyl-L-Ala-D-gamma-Glu-L-Lys-D-Ala-D-Ala)-diphospho-undecaprenol => Undecaprenyl-diphospho-N-acetylmuramoyl-(N-acetylglucosamine)-L-alanyl-gamma-D-glutamyl-L-lysyl-D-alanyl-D-alanine. MurAc(oyl-L-Ala-D-gamma-Glu-L-Lys-D-Ala-D-Ala)-diphospho-undecaprenol + UDP-N-acetyl-alpha-D-glucosamine <=> Undecaprenyl-diphospho-N-acetylmuramoyl-(N-acetylglucosamine)-L-alanyl-gamma-D-glutamyl-L-lysyl-D-alanyl-D-alanine + UDP (R05662, EC 2.4.1.227). Catalysed by UDP-N-acetylglucosamine--N-acetylmuramyl-(pentapeptide) pyrophosphoryl-undecaprenol N-acetylglucosamine transferase: murG (NUH86_10390).
UDP-N-acetylmuramoyl-L-alanyl-gamma-D-glutamyl-meso-2,6-diaminopimelate + D-Alanyl-D-alanine => UDP-N-acetylmuramoyl-L-alanyl-D-glutamyl-6-carboxy-L-lysyl-D-alanyl-D-alanine. ATP + UDP-N-acetylmuramoyl-L-alanyl-gamma-D-glutamyl-meso-2,6-diaminopimelate + D-Alanyl-D-alanine <=> ADP + Orthophosphate + UDP-N-acetylmuramoyl-L-alanyl-D-glutamyl-6-carboxy-L-lysyl-D-alanyl-D-alanine (R04617, EC 6.3.2.10). Catalysed by UDP-N-acetylmuramoyl-tripeptide--D-alanyl-D-alanine ligase: NUH86_10410.
UDP-N-acetylmuramoyl-L-alanyl-D-glutamyl-6-carboxy-L-lysyl-D-alanyl-D-alanine + di-trans,poly-cis-Undecaprenyl phosphate => Undecaprenyl-diphospho-N-acetylmuramoyl-L-alanyl-D-glutamyl-meso-2,6-diaminopimeloyl-D-alanyl-D-alanine. UDP-N-acetylmuramoyl-L-alanyl-D-glutamyl-6-carboxy-L-lysyl-D-alanyl-D-alanine + di-trans,poly-cis-Undecaprenyl phosphate <=> UMP + Undecaprenyl-diphospho-N-acetylmuramoyl-L-alanyl-D-glutamyl-meso-2,6-diaminopimeloyl-D-alanyl-D-alanine (R05630, EC 2.7.8.13). Catalysed by phospho-N-acetylmuramoyl-pentapeptide-transferase: mraY.
Undecaprenyl-diphospho-N-acetylmuramoyl-L-alanyl-D-glutamyl-meso-2,6-diaminopimeloyl-D-alanyl-D-alanine => Undecaprenyl-diphospho-N-acetylmuramoyl-(N-acetylglucosamine)-L-alanyl-D-glutamyl-meso-2,6-diaminopimeloyl-D-alanyl-D-alanine. Undecaprenyl-diphospho-N-acetylmuramoyl-L-alanyl-D-glutamyl-meso-2,6-diaminopimeloyl-D-alanyl-D-alanine + UDP-N-acetyl-alpha-D-glucosamine <=> Undecaprenyl-diphospho-N-acetylmuramoyl-(N-acetylglucosamine)-L-alanyl-D-glutamyl-meso-2,6-diaminopimeloyl-D-alanyl-D-alanine + UDP (R05032, EC 2.4.1.227). Catalysed by UDP-N-acetylglucosamine--N-acetylmuramyl-(pentapeptide) pyrophosphoryl-undecaprenol N-acetylglucosamine transferase: murG.
UDP-N-acetyl-3-(1-carboxyvinyl)-D-glucosamine => UDP-N-acetylmuramate. UDP-N-acetylmuramate + NADP+ <=> UDP-N-acetyl-3-(1-carboxyvinyl)-D-glucosamine + NADPH + H+ (R03192, EC 1.3.1.98). Catalysed by UDP-N-acetylmuramate dehydrogenase: murB.
di-trans,poly-cis-Undecaprenyl diphosphate => di-trans,poly-cis-Undecaprenyl phosphate. di-trans,poly-cis-Undecaprenyl diphosphate + H2O <=> di-trans,poly-cis-Undecaprenyl phosphate + Orthophosphate (R05627, EC 3.6.1.27). Catalysed by undecaprenyl-diphosphatase: NUH86_12835.

Other genes on the map:
NUH86_10395: putative lipid II flippase FtsW [K03588; EC 2.4.99.28]
mtgA (NUH86_04005): peptidoglycan glycosyltransferase [K03814; EC 2.4.99.28]
mrdA (NUH86_05245): penicillin-binding protein 2 [K05515; EC 3.4.16.4]
rodA (NUH86_05240): peptidoglycan glycosyltransferase [K05837; EC 2.4.99.28]
